Arginine and proline metabolism in an organism or community that the file does not name
Subsystem of modelseedpy_model_04 (C-CoMP-STC/GEM-mit1002), a genome-scale metabolic model of an organism or community that the file does not name. It holds 29 reactions and 31 genes.
The model file names no subsystems; reactions are grouped by the subsystem or pathway that their identifiers have in BiGG, VMH, KEGG or MetaCyc, so a group may be only a fragment of its pathway.

- FAD + L-Proline <=> FADH2 + 1-Pyrroline-5-carboxylate in the cytosol. Proline dehydrogenase (EC 1.5.99.8), encoded by 617.
- NADP + L-Proline <=> NADPH + 2 H+ + 1-Pyrroline-5-carboxylate in the cytosol. L-Proline:NADP+ 5-oxidoreductase (EC 1.5.1.2), encoded by 2959.
- NAD + L-Proline <=> NADH + 2 H+ + 1-Pyrroline-5-carboxylate in the cytosol. L-Proline:NAD+ 5-oxidoreductase (EC 1.5.1.2), encoded by 2959.
- H2O + 4-Guanidinobutanamide => NH3 + 4-Guanidinobutanoate in the cytosol. 4-Guanidinobutanamide amidohydrolase (EC 3.5.1.4), encoded by 3639.
- L-Arginine + H+ => CO2 + Agmatine in the cytosol. L-arginine carboxy-lyase (agmatine-forming) (EC 4.1.1.19), encoded by 3784.
- H2O + Agmatine => NH3 + N-Carbamoylputrescine in the cytosol. Agmatine iminohydrolase (EC 3.5.3.12), encoded by 3638.
- H2O + 2 H+ + N-Carbamoylputrescine => CO2 + NH3 + Putrescine in the cytosol. N-Carbamoylputrescine amidohydrolase (EC 3.5.1.53), encoded by 3639.
- NADPH + H+ + Putrescine + L-Aspartate4-semialdehyde <=> H2O + NADP + (2S)-2-amino-5-[(3-aminopropyl)amino]pentanoate in the cytosol. carboxyspermidine:NADP+ oxidoreductase (EC 1.5.1.-, 1.5.1.43), encoded by 3004.
- H+ + (2S)-2-amino-5-[(3-aminopropyl)amino]pentanoate => CO2 + Spermidine in the cytosol. carboxyspermidine carboxy-lyase (spermidine-forming) (EC 4.1.1.-, 4.1.1.96), encoded by 3005.
- 2-Oxoglutarate + Putrescine <=> L-Glutamate + 4-Aminobutanal in the cytosol. putrescine:2-oxoglutarate aminotransferase (EC 2.6.1.29, 2.6.1.82), no gene assigned.
- 2-Oxoglutarate + N2-Succinyl-L-ornithine <=> L-Glutamate + N-Succinyl-L-glutamate 5-semialdehyde in the cytosol. N2-succinyl-L-ornithine:2-oxoglutarate 5-aminotransferase (EC 2.6.1.13, 2.6.1.81), encoded by 421.
- ATP + L-Glutamate => ADP + L-Glutamyl 5-phosphate in the cytosol. ATP:L-glutamate 5-phosphotransferase (EC 2.7.2.11), encoded by 1806 or 3935.
- NADPH + H+ + L-Glutamyl 5-phosphate => NADP + Phosphate + L-Glutamate5-semialdehyde in the cytosol. L-glutamate-5-semialdehyde:NADP+ 5-oxidoreductase (phosphorylating) (EC 1.2.1.41), encoded by 1807.
- H2O + NAD + L-Glutamate5-semialdehyde => NADH + L-Glutamate + 2 H+ in the cytosol. L-Glutamate 5-semialdehyde:NAD+ oxidoreductase (EC 1.2.1.88, 1.5.1.12), encoded by 3658 or 617.
- Acetyl-CoA + L-Glutamate => CoA + H+ + N-Acetyl-L-glutamate in the cytosol. Acetyl-CoA:L-glutamate N-acetyltransferase (EC 2.3.1.1), encoded by 452 or 1352 or 3042 or 2496 or 2461 or 967 or 3904.
- ATP + N-Acetyl-L-glutamate <=> ADP + n-acetylglutamyl-phosphate in the cytosol. ATP:N-acetyl-L-glutamate 5-phosphotransferase (EC 2.7.2.8), encoded by 456.
- NADPH + H+ + n-acetylglutamyl-phosphate => NADP + Phosphate + 2-Acetamido-5-oxopentanoate in the cytosol. N-acetyl-L-glutamate-5-semialdehyde:NADP+ 5-oxidoreductase (phosphrylating) (EC 1.2.1.38), encoded by 457.
- H2O + N-Succinyl-L-glutamate <=> L-Glutamate + Succinate in the cytosol. N-succinyl-L-glutamate amidohydrolase (EC 3.5.1.96), encoded by 1475.
- 2-Oxoglutarate + Ornithine <=> L-Glutamate + L-Glutamate5-semialdehyde in the cytosol. L-Ornithine:2-oxo-acid aminotransferase (EC 2.6.1.13), no gene assigned.
- L-Glutamate5-semialdehyde => H2O + H+ + 1-Pyrroline-5-carboxylate in the cytosol. L-glutamate 5-semialdehyde dehydratase (spontaneous), no gene assigned.
- H2O + NAD + N-Succinyl-L-glutamate 5-semialdehyde => NADH + 2 H+ + N-Succinyl-L-glutamate in the cytosol. N-succinyl-L-glutamate 5-semialdehyde:NAD+ oxidoreductase (EC 1.2.1.-, 1.2.1.71), encoded by 419.
- H2O + NADP + 4-Aminobutanal => NADPH + 2 H+ + GABA in the cytosol. 4-Aminobutyraldehyde:NAD+ oxidoreductase (EC 1.2.1.3), encoded by 3212 or 517.
- H2O + NAD + 4-Aminobutanal => NADH + 2 H+ + GABA in the cytosol. 4-aminobutanal:NAD+ 1-oxidoreductase (EC 1.2.1.-, 1.2.1.19, 1.2.1.3), encoded by 3212 or 517.
- L-Arginine + Succinyl-CoA => CoA + H+ + N2-Succinyl-L-arginine in the cytosol. succinyl-CoA:L-arginine N2-succinyltransferase (EC 2.3.1.109), encoded by 420 or 2414.
- 2 H2O + 2 H+ + N2-Succinyl-L-arginine => CO2 + 2 NH3 + N2-Succinyl-L-ornithine in the cytosol. N2-succinyl-L-arginine iminohydrolase (decarboxylating) (EC 2.6.1.69, 3.5.3.23), encoded by 1636.
- H2O + 3 H+ + Allophanate => 2 CO2 + 2 NH3 in the cytosol. Urea-1-carboxylate amidohydrolase (EC 3.5.1.54), encoded by 2213 and 2212.
- Ornithine + Carbamoylphosphate => Phosphate + H+ + Citrulline in the cytosol. Carbamoyl-phosphate:L-ornithine carbamoyltransferase (EC 2.1.3.3), encoded by 455.
- H2O + O2 + gamma-L-Glutamylputrescine => NH3 + H2O2 + gamma-glutamyl-gamma-butyraldehyde in the cytosol. rxn05124 (EC 1.4.3.-, 1.4.3.M3), no gene assigned.
- Ornithine + H+ => CO2 + Putrescine in the cytosol. L-ornithine carboxy-lyase (putrescine-forming) (EC 4.1.1.17), no gene assigned.

Genes: 421, 1806, 3935, 452, 1352, 3042, 2496, 2461, 967, 3904, 617, 3639, 3784, 420, 2414, 456, 2959, 419, 1475, 3212, 517, 1636, 1807, 457, 3658, 2213, 2212, 3638, 455, 3005, 3004